Pathway: Microbial metabolism in diverse environments - Treponema paraluiscuniculi Cuniculi A
KEGG pathway tpl01120
Organism: Treponema paraluiscuniculi Cuniculi A (Prokaryotes > Bacteria > Spirochaetota > Treponema)
Derived from the reference map by orthology, which does not show that the pathway is active here.
Class: Pathway map

Pentose phosphate pathway, oxidative phase, glucose-6P => ribulose-5P (module M00006, complete in this genome):
1) beta-D-Glucose 6-phosphate <=> D-Glucono-1,5-lactone 6-phosphate. beta-D-Glucose 6-phosphate + NADP+ <=> D-Glucono-1,5-lactone 6-phosphate + NADPH + H+ (R02736, EC 1.1.1.363, 1.1.1.49). Catalysed by glucose-6-phosphate 1-dehydrogenase: zwf (TPCCA_0478). Alternatively: beta-D-Glucose 6-phosphate + NAD+ <=> D-Glucono-1,5-lactone 6-phosphate + NADH + H+ (R10907, EC 1.1.1.363). Catalysed by glucose-6-phosphate 1-dehydrogenase: zwf.
2) D-Glucono-1,5-lactone 6-phosphate <=> 6-Phospho-D-gluconate. D-Glucono-1,5-lactone 6-phosphate + H2O <=> 6-Phospho-D-gluconate (R02035, EC 3.1.1.31). Catalysed by 6-phosphogluconolactonase: TPCCA_0477.
3) 6-Phospho-D-gluconate <=> D-Ribulose 5-phosphate. 6-Phospho-D-gluconate + NADP+ <=> D-Ribulose 5-phosphate + CO2 + NADPH + H+ (R01528, EC 1.1.1.44). Catalysed by 6-phosphogluconate dehydrogenase: gnd (TPCCA_0331). Alternatively: 6-Phospho-D-gluconate + NAD+ <=> D-Ribulose 5-phosphate + CO2 + NADH + H+ (R10221, EC 1.1.1.343). Catalysed by 6-phosphogluconate dehydrogenase: gnd.

Phosphate acetyltransferase-acetate kinase pathway, acetyl-CoA => acetate (module M00579, complete in this genome):
1) Acetyl-CoA <=> Acetyl phosphate. Acetyl-CoA + Orthophosphate <=> CoA + Acetyl phosphate (R00230, EC 2.3.1.8). Catalysed by phosphate acetyltransferase: pta (TPCCA_0094).
2) Acetyl phosphate <=> Acetate. ATP + Acetate <=> ADP + Acetyl phosphate (R00315, EC 2.7.2.1). Catalysed by acetate kinase: ackA (TPCCA_0476).

Pentose phosphate pathway (Pentose phosphate cycle) (module M00004, partly present):
1) beta-D-Glucose 6-phosphate <=> D-Glucono-1,5-lactone 6-phosphate. Reaction R02736 (zwf), as in step 1 of module M00006. Alternatively: Reaction R10907 (zwf), as in step 1 of module M00006.
2) D-Glucono-1,5-lactone 6-phosphate <=> 6-Phospho-D-gluconate. Reaction R02035 (TPCCA_0477), as in step 2 of module M00006.
3) 6-Phospho-D-gluconate <=> D-Ribulose 5-phosphate. Reaction R01528 (gnd), as in step 3 of module M00006. Alternatively: Reaction R10221 (gnd), as in step 3 of module M00006.
4) D-Ribulose 5-phosphate <=> D-Xylulose 5-phosphate (R01529, EC 5.1.3.1). Catalysed by ribulose-phosphate 3-epimerase: rpe (TPCCA_0945).
5) From the product of step 3: D-Ribulose 5-phosphate <=> D-Ribose 5-phosphate. D-Ribose 5-phosphate <=> D-Ribulose 5-phosphate (R01056, EC 5.3.1.6). Catalysed by ribose 5-phosphate isomerase A: rpiA (TPCCA_0616).
6) D-Ribose 5-phosphate + D-Xylulose 5-phosphate <=> Sedoheptulose 7-phosphate + D-Glyceraldehyde 3-phosphate. Sedoheptulose 7-phosphate + D-Glyceraldehyde 3-phosphate <=> D-Ribose 5-phosphate + D-Xylulose 5-phosphate (R01641, EC 2.2.1.1). Catalysed by transketolase: tktA (TPCCA_0560).
7) Sedoheptulose 7-phosphate + D-Glyceraldehyde 3-phosphate <=> D-Erythrose 4-phosphate + D-Fructose 6-phosphate. Reaction R08575. No gene is listed for this step.
8) D-Erythrose 4-phosphate + D-Xylulose 5-phosphate <=> D-Fructose 6-phosphate + D-Glyceraldehyde 3-phosphate. D-Fructose 6-phosphate + D-Glyceraldehyde 3-phosphate <=> D-Erythrose 4-phosphate + D-Xylulose 5-phosphate (R01067, EC 2.2.1.1). Catalysed by transketolase: tktA.
9) D-Fructose 6-phosphate <=> alpha-D-Glucose 6-phosphate. alpha-D-Glucose 6-phosphate <=> D-Fructose 6-phosphate (R13199, EC 5.3.1.9). Catalysed by glucose-6-phosphate isomerase: pgi (TPCCA_0475).
10) alpha-D-Glucose 6-phosphate <=> beta-D-Glucose 6-phosphate (R02739, EC 5.3.1.9). Catalysed by glucose-6-phosphate isomerase: pgi.

Reductive pentose phosphate cycle (Calvin cycle) (module M00165, partly present):
1) CO2 + D-Ribulose 1,5-bisphosphate <=> 3-Phospho-D-glycerate. Reaction R00024. No gene is listed for this step.
2) 3-Phospho-D-glycerate <=> 3-Phospho-D-glyceroyl phosphate. ATP + 3-Phospho-D-glycerate <=> ADP + 3-Phospho-D-glyceroyl phosphate (R01512, EC 2.7.2.3). Catalysed by phosphoglycerate kinase: pgk (TPCCA_0538).
3) 3-Phospho-D-glyceroyl phosphate <=> D-Glyceraldehyde 3-phosphate. D-Glyceraldehyde 3-phosphate + Orthophosphate + NAD+ <=> 3-Phospho-D-glyceroyl phosphate + NADH + H+ (R01061, EC 1.2.1.12). Catalysed by glyceraldehyde 3-phosphate dehydrogenase (phosphorylating): gap (TPCCA_0844).
4) D-Glyceraldehyde 3-phosphate <=> Glycerone phosphate (R01015, EC 5.3.1.1). Catalysed by triosephosphate isomerase (TIM): tpiA (TPCCA_0537).
5) D-Glyceraldehyde 3-phosphate + Glycerone phosphate <=> D-Fructose 1,6-bisphosphate. D-Fructose 1,6-bisphosphate <=> Glycerone phosphate + D-Glyceraldehyde 3-phosphate (R01068, EC 4.1.2.13). Catalysed by fructose-bisphosphate aldolase, class II: fbaB (TPCCA_0662).
6) D-Fructose 1,6-bisphosphate <=> D-Fructose 6-phosphate. Reaction R00762. No gene is listed for this step.
7) D-Fructose 6-phosphate + D-Glyceraldehyde 3-phosphate <=> D-Erythrose 4-phosphate + D-Xylulose 5-phosphate. Reaction R01067 (tktA), as in step 8 of module M00004.
8) D-Erythrose 4-phosphate + Glycerone phosphate <=> Sedoheptulose 1,7-bisphosphate. Sedoheptulose 1,7-bisphosphate <=> Glycerone phosphate + D-Erythrose 4-phosphate (R01829, EC 4.1.2.13). Catalysed by fructose-bisphosphate aldolase, class II: fbaB.
9) From the product of step 7: D-Erythrose 4-phosphate + D-Fructose 6-phosphate <=> Sedoheptulose 7-phosphate + D-Glyceraldehyde 3-phosphate. Reaction R08575. No gene is listed for this step.
10) From the product of step 8: Sedoheptulose 1,7-bisphosphate <=> Sedoheptulose 7-phosphate. Reaction R01845. No gene is listed for this step.
11) Sedoheptulose 7-phosphate + D-Glyceraldehyde 3-phosphate <=> D-Ribose 5-phosphate + D-Xylulose 5-phosphate. Reaction R01641 (tktA), as in step 6 of module M00004.
12) D-Ribose 5-phosphate <=> D-Ribulose 5-phosphate. Reaction R01056 (rpiA), as in step 5 of module M00004.
13) From the product of step 11: D-Xylulose 5-phosphate <=> D-Ribulose 5-phosphate. Reaction R01529 (rpe), as in step 4 of module M00004.
14) D-Ribulose 5-phosphate <=> D-Ribulose 1,5-bisphosphate. Reaction R01523. No gene is listed for this step.

Further reactions:
Acetyl-CoA <=> Pyruvate. 2 Reduced ferredoxin + Acetyl-CoA + CO2 + 2 H+ <=> 2 Oxidized ferredoxin + Pyruvate + CoA (R01196, EC 1.2.7.1). Catalysed by pyruvate-ferredoxin/flavodoxin oxidoreductase: TPCCA_0939.
Acetyl-CoA <=> Pyruvate. Pyruvate + CoA + Oxidized flavodoxin <=> Acetyl-CoA + CO2 + Reduced flavodoxin (R10866, EC 1.2.8.1). Catalysed by pyruvate-ferredoxin/flavodoxin oxidoreductase: TPCCA_0939.
Pyruvate <=> Phosphoenolpyruvate. ATP + Pyruvate + Orthophosphate <=> AMP + Phosphoenolpyruvate + Diphosphate (R00206, EC 2.7.9.1). Catalysed by pyruvate, orthophosphate dikinase: ppdK (TPCCA_0746).
2-Oxoglutarate <=> L-Glutamate. L-Glutamate + NADP+ + H2O <=> 2-Oxoglutarate + Ammonia + NADPH + H+ (R00248, EC 1.4.1.13). Catalysed by glutamate synthase (NADPH) small chain: gltD (TPCCA_0735).
Glycine <=> L-Serine. 5,10-Methylenetetrahydrofolate + Glycine + H2O <=> Tetrahydrofolate + L-Serine (R00945, EC 2.1.2.1). Catalysed by glycine hydroxymethyltransferase: glyA (TPCCA_0329).
2-Phospho-D-glycerate <=> Phosphoenolpyruvate. 2-Phospho-D-glycerate <=> Phosphoenolpyruvate + H2O (R00658, EC 4.2.1.11). Catalysed by enolase 1/2/3: eno (TPCCA_0817).
10-Formyltetrahydrofolate <=> 5,10-Methenyltetrahydrofolate. 5,10-Methenyltetrahydrofolate + H2O <=> 10-Formyltetrahydrofolate + H+ (R01655, EC 3.5.4.9). Catalysed by methylenetetrahydrofolate dehydrogenase (NADP+) / methenyltetrahydrofolate cyclohydrolase: folD (TPCCA_0732).
5,10-Methenyltetrahydrofolate <=> 5,10-Methylenetetrahydrofolate. 5,10-Methylenetetrahydrofolate + NADP+ <=> 5,10-Methenyltetrahydrofolate + NADPH (R01220, EC 1.5.1.5). Catalysed by methylenetetrahydrofolate dehydrogenase (NADP+) / methenyltetrahydrofolate cyclohydrolase: folD.
2-Dehydro-3-deoxy-6-phospho-D-gluconate <=> Pyruvate + D-Glyceraldehyde 3-phosphate. 2-Dehydro-3-deoxy-6-phospho-D-gluconate <=> D-Glyceraldehyde 3-phosphate + Pyruvate (R05605, EC 4.1.2.14). Catalysed by 2-dehydro-3-deoxyphosphogluconate aldolase / (4S)-4-hydroxy-2-oxoglutarate aldolase: eda (TPCCA_0568).
D-Fructose 6-phosphate <=> D-Fructose 1,6-bisphosphate. ATP + D-Fructose 6-phosphate <=> ADP + D-Fructose 1,6-bisphosphate (R00756, EC 2.7.1.11). Catalysed by 6-phosphofructokinase 1: pfk (TPCCA_0108).
Oxaloacetate <=> Phosphoenolpyruvate. GTP + Oxaloacetate <=> GDP + Phosphoenolpyruvate + CO2 (R00431, EC 4.1.1.32). Catalysed by phosphoenolpyruvate carboxykinase (GTP): pckG (TPCCA_0122).
Oxaloacetate <=> Phosphoenolpyruvate. ITP + Oxaloacetate <=> IDP + Phosphoenolpyruvate + CO2 (R00726, EC 4.1.1.32). Catalysed by phosphoenolpyruvate carboxykinase (GTP): pckG.
L-Glutamate <=> L-Glutamine. 2 L-Glutamate + NADP+ <=> L-Glutamine + 2-Oxoglutarate + NADPH + H+ (R00114, EC 1.4.1.13). Catalysed by glutamate synthase (NADPH) small chain: gltD.
L-Glutamate <=> L-Glutamyl-tRNA(Glu). tRNA(Glu) + L-Glutamate + ATP <=> L-Glutamyl-tRNA(Glu) + Diphosphate + AMP (R05578, EC 6.1.1.17). Catalysed by glutamyl-tRNA synthetase: gltX (TPCCA_0673).
D-Fructose 6-phosphate <=> D-Fructose 1,6-bisphosphate. Diphosphate + D-Fructose 6-phosphate <=> Orthophosphate + D-Fructose 1,6-bisphosphate (R00764, EC 2.7.1.90). Catalysed by diphosphate-dependent phosphofructokinase: pfp (TPCCA_0542).
D-Ribose 5-phosphate <=> 5-Phospho-alpha-D-ribose 1-diphosphate. ATP + D-Ribose 5-phosphate <=> AMP + 5-Phospho-alpha-D-ribose 1-diphosphate (R01049, EC 2.7.6.1). Catalysed by ribose-phosphate pyrophosphokinase: prs (TPCCA_0294).
Glutaconyl-1-CoA <=> Crotonoyl-CoA. Glutaconyl-1-CoA <=> Crotonoyl-CoA + CO2 (R03028, EC 1.3.8.6, 7.2.4.5). Catalysed by carboxybiotin decarboxylase: oadB (TPCCA_0057).
L-Serine <=> 5,10-Methylenetetrahydromethanopterin. L-Serine + 5,6,7,8-Tetrahydromethanopterin <=> 5,10-Methylenetetrahydromethanopterin + Glycine + H2O (R09099, EC 2.1.2.1). Catalysed by glycine hydroxymethyltransferase: glyA.
2-Phospho-D-glycerate <=> 3-Phospho-D-glycerate (R01518, EC 5.4.2.11). Catalysed by 2,3-bisphosphoglycerate-dependent phosphoglycerate mutase: TPCCA_0168.
alpha-D-Glucose 6-phosphate <=> beta-D-Fructose 6-phosphate (R02740, EC 5.3.1.9). Catalysed by glucose-6-phosphate isomerase: pgi.
Xanthine <=> Urate. Xanthine + NAD+ + H2O <=> Urate + NADH + H+ (R02103, EC 1.17.1.4). Catalysed by xanthine dehydrogenase large subunit: coxL (TPCCA_0079).
3'-Phosphoadenylyl sulfate <=> Adenylyl sulfate. 3'-Phosphoadenylyl sulfate + H2O <=> Adenylyl sulfate + Orthophosphate (R00508, EC 3.1.3.7). Catalysed by bifunctional oligoribonuclease and PAP phosphatase NrnA: TPCCA_0436.
(R)-Lactate <=> Pyruvate. (R)-Lactate + NAD+ <=> Pyruvate + NADH + H+ (R00704, EC 1.1.1.28). Catalysed by D-lactate dehydrogenase: ldhA (TPCCA_0037).
D-Fructose 1-phosphate <=> Glycerone phosphate. D-Fructose 1-phosphate <=> Glycerone phosphate + D-Glyceraldehyde (R02568, EC 4.1.2.13). Catalysed by fructose-bisphosphate aldolase, class II: fbaB.
beta-D-Glucose <=> beta-D-Glucose 6-phosphate. ATP + beta-D-Glucose <=> ADP + beta-D-Glucose 6-phosphate (R01600, EC 2.7.1.1). Catalysed by hexokinase: TPCCA_0505.
alpha-D-Glucose <=> alpha-D-Glucose 6-phosphate. ATP + alpha-D-Glucose <=> ADP + alpha-D-Glucose 6-phosphate (R01786, EC 2.7.1.1). Catalysed by hexokinase: TPCCA_0505.
D-Glucose 1-phosphate <=> alpha-D-Glucose 6-phosphate (R00959, EC 5.4.2.2). Catalysed by phosphoglucomutase: TPCCA_0642.
(4R,7R)-4-Isopropenyl-7-methyl-2-oxo-oxepanone <=> (3R)-6-Hydroxy-3-isopropenyl-heptanoate. (4R,7R)-4-Isopropenyl-7-methyl-2-oxo-oxepanone + H2O <=> (3R)-6-Hydroxy-3-isopropenyl-heptanoate (R06390, EC 3.1.1.83). Catalysed by epsilon-lactone hydrolase: TPCCA_0935.
epsilon-Caprolactone <=> 6-Hydroxyhexanoic acid. epsilon-Caprolactone + H2O <=> 6-Hydroxyhexanoic acid (R03751, EC 3.1.1.83). Catalysed by epsilon-lactone hydrolase: TPCCA_0935.
(4S,7R)-4-Isopropenyl-7-methyl-2-oxo-oxepanone <=> (3S)-6-Hydroxy-3-isopropenyl-heptanoate. (4S,7R)-4-Isopropenyl-7-methyl-2-oxo-oxepanone + H2O <=> (3S)-6-Hydroxy-3-isopropenyl-heptanoate (R06392, EC 3.1.1.83). Catalysed by epsilon-lactone hydrolase: TPCCA_0935.

Modules complete in this genome:
Pentose phosphate pathway, oxidative phase, glucose-6P => ribulose-5P (M00006)
Phosphate acetyltransferase-acetate kinase pathway, acetyl-CoA => acetate (M00579)
